One subsystem of AGORA2 Staphylococcus aureus M0831, a genome-scale metabolic model of Staphylococcus aureus M0831, version 2.01: 9 reactions and 8 genes.

reaction | equation | compartment | EC | gene rule | PMID
acetyl-CoA C-acyltransferase (butanoyl-CoA) (r) | Acetyl-CoA + Butanoyl-CoA <=> 3-Oxohexanoyl-CoA + CoA | cytosol | 2.3.1.16 | (B464_RS17575 or B464_RS03690 or B464_RS16885) or (B464_RS03690 or B464_RS17575) | -
acetyl-CoA C-acyltransferase (hexanoyl-CoA) (r) | Acetyl-CoA + Hexanoyl-CoA (n-C6:0CoA) <=> 3-Oxooctanoyl-CoA + CoA | cytosol | 2.3.1.16 | B464_RS16885 or B464_RS03690 or B464_RS17575 | -
acetyl-CoA C-acyltransferase (octanoyl-CoA) (r) | Acetyl-CoA + Octanoyl-CoA (n-C8:0CoA) <=> 3-Oxodecanoyl-CoA + CoA | cytosol | 2.3.1.16 | B464_RS16885 or B464_RS17575 or B464_RS03690 | -
acetyl-CoA C-acyltransferase (decanoyl-CoA) (r) | Acetyl-CoA + Decanoyl-CoA (n-C10:0CoA) <=> 3-Oxododecanoyl-CoA + CoA | cytosol | 2.3.1.16 | B464_RS17575 or B464_RS03690 or B464_RS16885 | -
acetyl-CoA C-acyltransferase (dodecanoyl-CoA) (r) | Acetyl-CoA + Dodecanoyl-CoA (n-C12:0CoA) <=> 3-Oxotetradecanoyl-CoA + CoA | cytosol | 2.3.1.16 | B464_RS16885 or B464_RS03690 or B464_RS17575 | -
acetyl-CoA C-acyltransferase (tetradecanoyl-CoA) (r) | Acetyl-CoA + Tetradecanoyl-CoA (n-C14:0CoA) <=> 3-oxopalmitoyl-CoA(4-) + CoA | cytosol | 2.3.1.16 | B464_RS16885 or B464_RS17575 or B464_RS03690 | -
Acetyl Coenzyme A Carboxylase | Acetyl-CoA + ATP + Bicarbonate => ADP + H+ + Malonyl-CoA + phosphate | cytosol | 6.4.1.2 | B464_RS09600 or B464_RS09605 | -
Malonyl Coenzyme A-Acp Transacylase | acyl carrier protein + Malonyl-CoA <=> CoA + Malonyl-[acyl-carrier protein] | cytosol | 2.3.1.85 | B464_RS07145 | -
Acetyl Coenzyme A Acp Transacylase | acyl carrier protein + Acetyl-CoA <=> Acetyl-ACP + CoA | cytosol | 2.3.1.38 | B464_RS05540 and B464_RS05535 | -

Subsystem: Fatty acid oxidation